De Novo Triacylglycerol Biosynthesis TG(20:3(5Z,8Z,11Z)/22:0/20:2(11Z,14Z)) (SMP0034926, PW035828)

Organism: Homo sapiens
Category: Metabolic

Description
A triglyceride (TG, triacylglycerol, TAG, or triacylglyceride) is an ester derived from glycerol and three fatty acids. Triglycerides are the main constituents of body fat in humans and other animals, as well as vegetable fat. They are also present in the blood to enable the bidirectional transference of adipose fat and blood glucose from the liver, and are a major component of human skin oils. (Wikipedia) De novo biosynthesis of triglycerides is also known as the phosphatidic acid pathway, and it is mainly associated with the liver and adipose tissue. All membrane-localized enzymes are coloured dark green in the image. First, dihydroxyacetone phosphate (or glycerone phosphate) from glycolysis is used by the cytosolic enzyme glycerol-3-phosphate dehydrogenase [NAD(+)] to synthesize sn-glycerol 3-phosphate. Second, the mitochondrial outer membrane enzyme glycerol-3-phosphate acyltransferase esterifies an acyl-group to the sn-1 position of sn-glycerol 3-phosphate to form 1-acyl-sn-glycerol 3-phosphate (lysophosphatidic acid or LPA). The next three steps are localized to the endoplasmic reticulum membrane. The enzyme 1-acyl-sn-glycerol-3-phosphate acyltransferase converts LPA into phosphatidic acid (1,2-diacyl-sn-glycerol 3-phosphate) by esterifying an acyl-group to the sn-2 position of the glycerol backbone. Next, magnesium-dependent phosphatidate phosphatase catalyzes the conversion of phosphatidic acid into diacylglycerol. Last, the enzyme diacylglycerol O-acyltransferase synthesizes triacylglycerol from diacylglycerol and a fatty acyl-CoA.

Proteins
Glycerol-3-phosphate acyltransferase 1, mitochondrial (GPAM, Q9HCL2); Glycerol-3-phosphate dehydrogenase [NAD(+)], cytoplasmic (GPD1, P21695); 1-acyl-sn-glycerol-3-phosphate acyltransferase alpha (AGPAT1, Q99943); Diacylglycerol O-acyltransferase 1 (DGAT1, O75907); Phosphatidate phosphatase LPIN1 (LPIN1, Q14693)

Metabolites
Coenzyme A; DG(20:3(5Z,8Z,11Z)/22:0/0:0); Dihydroxyacetone phosphate; Docosanoyl-CoA; Eicosadienoyl-CoA; Glycerol 3-phosphate; Hydrogen Ion; LPA(20:3(5Z,8Z,11Z)/0:0); Meadoyl-CoA; NAD; NADH; PA(20:3(5Z,8Z,11Z)/22:0); Phosphate; TG(20:3(5Z,8Z,11Z)/22:0/20:2(11Z,14Z)); Water

Steps
1. NADH + Dihydroxyacetone phosphate + Hydrogen Ion => NAD + Glycerol 3-phosphate; catalysed by Glycerol-3-phosphate dehydrogenase [NAD(+)], cytoplasmic (GPD1)
2. Meadoyl-CoA + Glycerol 3-phosphate => Coenzyme A + LPA(20:3(5Z,8Z,11Z)/0:0); catalysed by Glycerol-3-phosphate acyltransferase 1, mitochondrial (GPAM)
3. Docosanoyl-CoA + LPA(20:3(5Z,8Z,11Z)/0:0) => Coenzyme A + PA(20:3(5Z,8Z,11Z)/22:0); catalysed by 1-acyl-sn-glycerol-3-phosphate acyltransferase alpha (AGPAT1)
4. Water + PA(20:3(5Z,8Z,11Z)/22:0) => Phosphate + DG(20:3(5Z,8Z,11Z)/22:0/0:0); catalysed by Phosphatidate phosphatase LPIN1 (LPIN1)
5. Eicosadienoyl-CoA + DG(20:3(5Z,8Z,11Z)/22:0/0:0) => Coenzyme A + TG(20:3(5Z,8Z,11Z)/22:0/20:2(11Z,14Z)); catalysed by Diacylglycerol O-acyltransferase 1 (DGAT1)

Linked pathways
Glycolysis via Dihydroxyacetone phosphate

References
PMID 18238778, PMID 21873652, PMID 16214399, PMID 8944226, PMID 24549054, PMID 7772607, PMID 14702039, PMID 17974005